Lactobacillus fermentum strain S6 (Tjmoutinho/Lactobacillus): Biosynthesis of unsaturated fatty acids
Organism: Limosilactobacillus fermentum
10 reactions and 1 gene.
The model file names no subsystems; reactions are grouped by the subsystem or pathway that their identifiers have in BiGG, VMH, KEGG or MetaCyc, so a group may be only a fragment of its pathway.

- H2O + alpha-Linolenoyl-CoA <-> CoA + 2 H+ + Linolenate in the cytosol. rxn11713 (EC 3.1.2.2), encoded by 1613_._134_._peg_._654.
- H2O + (5Z,8Z,11Z,14Z,17Z)-Icosapentaenoyl-CoA <-> CoA + 2 H+ + Eicosapentaenoic acid in the cytosol. rxn11714 (EC 3.1.2.2), encoded by 1613_._134_._peg_._654.
- H2O + Linoleoyl-CoA <-> CoA + 2 H+ + Linoleate in the cytosol. Linoleoyl-CoA hydrolase (EC 3.1.2.-, 3.1.2.2), encoded by 1613_._134_._peg_._654.
- H2O + Oleoyl-CoA <-> CoA + 2 H+ + Oleate in the cytosol. Oleoyl-CoA hydrolase (EC 3.1.2.-, 3.1.2.2), encoded by 1613_._134_._peg_._654.
- H2O + Arachidonyl-CoA <-> CoA + 2 H+ + Arachidonate in the cytosol. rxn11718 (EC 3.1.2.2), encoded by 1613_._134_._peg_._654.
- H2O + Icosanoyl-CoA <-> CoA + 2 H+ + Arachidic acid in the cytosol. Icosanoyl-CoA hydrolase (EC 3.1.2.2), encoded by 1613_._134_._peg_._654.
- H2O + (4Z,7Z,10Z,13Z,16Z,19Z)-Docosahexaenoyl-CoA <-> CoA + 2 H+ + Docosahexaenoic acid in the cytosol. rxn11715 (EC 3.1.2.2), encoded by 1613_._134_._peg_._654.
- H2O + strcoa <-> CoA + H+ + ocdca in the cytosol. Stearoyl-CoA hydrolase (EC 3.1.2.2), encoded by 1613_._134_._peg_._654.
- H2O + 8,11,14-Icosatrienoyl-CoA <-> CoA + 2 H+ + 8,11,14-Icosatrienoate in the cytosol. rxn11717 (EC 3.1.2.2), encoded by 1613_._134_._peg_._654.
- H2O + gamma-Linolenoyl-CoA <-> CoA + 2 H+ + Gamolenic acid in the cytosol. rxn11716 (EC 3.1.2.2), encoded by 1613_._134_._peg_._654.